One subsystem of AGORA2 Lactobacillus reuteri I49, a genome-scale metabolic model of Lactobacillus reuteri I49, version 2.01: 23 reactions and 15 genes.
Reactions are grouped by the subsystem they have in other AGORA2 strains.

1. Carbamoyl-Phosphate Synthase (Glutamine-Hydrolysing), EC 6.3.5.5
   2 ATP + L-glutamine + H2O + Bicarbonate => 2 ADP + Carbamoyl phosphate + L-glutamate + 2 H+ + phosphate  (cytoplasm)
   Genes: (Lactobacillus_reuteri_I49__.RAST.CDS.571 or Lactobacillus_reuteri_I49__.RAST.CDS.1704) and (Lactobacillus_reuteri_I49__.RAST.CDS.570 or Lactobacillus_reuteri_I49__.RAST.CDS.1705)

2. aspartate carbamoyltransferase, EC 2.1.3.2
   L-aspartate + Carbamoyl phosphate => N-Carbamoyl-L-aspartate + H+ + phosphate  (cytoplasm)
   Genes: Lactobacillus_reuteri_I49__.RAST.CDS.1741

3. Dihydroorotase, EC 3.5.2.3
   (S)-dihydroorotate + H2O <=> N-Carbamoyl-L-aspartate + H+  (cytoplasm)
   Genes: Lactobacillus_reuteri_I49__.RAST.CDS.1742

4. CTP Synthase (Glutamine), EC 6.3.4.2
   ATP + L-glutamine + H2O + UTP => ADP + CTP + L-glutamate + 2 H+ + phosphate  (cytoplasm)
   Genes: Lactobacillus_reuteri_I49__.RAST.CDS.1841

5. dihydoorotic acid dehydrogenase (quinone8), EC 1.3.5.2
   (S)-dihydroorotate + Ubiquinone-8 => Orotate + Ubiquinol-8  (cytoplasm)
   Genes: Lactobacillus_reuteri_I49__.RAST.CDS.1743 and unknown gene

6. Orotidine-5-phosphate pyrophosphate phosphoribosyltransferase, EC 2.4.2.10
   Orotate + 5-Phospho-alpha-D-ribose 1-diphosphate => Orotidine 5-phosphate + Diphosphate  (cytoplasm)
   Genes: Lactobacillus_reuteri_I49__.RAST.CDS.1745

7. Orotidine-5-Phosphate Decarboxylase, EC 4.1.1.23
   H+ + Orotidine 5-phosphate => CO2 + UMP  (cytoplasm)
   Genes: Lactobacillus_reuteri_I49__.RAST.CDS.1744

8. dihydroorotic acid (menaquinone-8), EC 1.3.5.2
   (S)-dihydroorotate + Menaquinone 8 => Menaquinol 8 + Orotate  (cytoplasm)
   Genes: Lactobacillus_reuteri_I49__.RAST.CDS.1743 and unknown gene

9. Uridine Kinase (ATP:Uridine), EC 2.7.1.213, 2.7.1.48
   ATP + Uridine => ADP + H+ + UMP  (cytoplasm)
   Genes: Lactobacillus_reuteri_I49__.RAST.CDS.869

10. cytidine kinase (dCTP:Cytidine), EC 2.7.1.48
   Cytidine + dCTP => CMP + dCDP + H+  (cytoplasm)
   Genes: Lactobacillus_reuteri_I49__.RAST.CDS.869

11. cytidine kinase (dUTP:Cytidine), EC 2.7.1.48
   Cytidine + dUTP => CMP + dUDP + H+  (cytoplasm)
   Genes: Lactobacillus_reuteri_I49__.RAST.CDS.869

12. cytidine kinase (dATP:Cytidine), EC 2.7.1.48
   Cytidine + dATP => CMP + dADP + H+  (cytoplasm)
   Genes: Lactobacillus_reuteri_I49__.RAST.CDS.869

13. cytidine kinase (dGTP:Cytidine), EC 2.7.1.48
   Cytidine + dGTP => CMP + dGDP + H+  (cytoplasm)
   Genes: Lactobacillus_reuteri_I49__.RAST.CDS.869

14. cytidine kinase (dTTP:Cytidine), EC 2.7.1.48
   Cytidine + dTTP => CMP + dTDP + H+  (cytoplasm)
   Genes: Lactobacillus_reuteri_I49__.RAST.CDS.869

15. uridine kinase (GTP:Uridine), EC 2.7.1.48
   GTP + Uridine => GDP + H+ + UMP  (cytoplasm)
   Genes: Lactobacillus_reuteri_I49__.RAST.CDS.869

16. uridine kinase (ITP:Uridine), EC 2.7.1.48
   ITP(3-) + Uridine => H+ + IDP(3-) + UMP  (cytoplasm)
   Genes: Lactobacillus_reuteri_I49__.RAST.CDS.869

17. uridine kinase (UTP:Uridine), EC 2.7.1.48
   Uridine + UTP => H+ + UDP + UMP  (cytoplasm)
   Genes: Lactobacillus_reuteri_I49__.RAST.CDS.869

18. uridine kinase (dCTP:Uridine), EC 2.7.1.48
   dCTP + Uridine => dCDP + H+ + UMP  (cytoplasm)
   Genes: Lactobacillus_reuteri_I49__.RAST.CDS.869

19. uridine kinase (dUTP:Uridine), EC 2.7.1.48
   dUTP + Uridine => dUDP + H+ + UMP  (cytoplasm)
   Genes: Lactobacillus_reuteri_I49__.RAST.CDS.869

20. uridine kinase (dATP:Uridine), EC 2.7.1.48
   dATP + Uridine => dADP + H+ + UMP  (cytoplasm)
   Genes: Lactobacillus_reuteri_I49__.RAST.CDS.869

21. uridine kinase (dGTP:Uridine), EC 2.7.1.48
   dGTP + Uridine => dGDP + H+ + UMP  (cytoplasm)
   Genes: Lactobacillus_reuteri_I49__.RAST.CDS.869

22. uridine kinase (dTTP:Uridine), EC 2.7.1.48
   dTTP + Uridine => dTDP + H+ + UMP  (cytoplasm)
   Genes: Lactobacillus_reuteri_I49__.RAST.CDS.869

23. yUMP synthetase, EC 4.2.1.70
   alpha-D-Ribose 5-phosphate + uracil <=> H2O + Pseudouridine 5-phosphate  (cytoplasm)
   Genes: (Lactobacillus_reuteri_I49__.RAST.CDS.413 and Lactobacillus_reuteri_I49__.RAST.CDS.1088) or unknown genes and Lactobacillus_reuteri_I49__.RAST.CDS.569 and Lactobacillus_reuteri_I49__.RAST.CDS.463 and unknown genes

Subsystem: Pyrimidine synthesis